gluconeogenesis III in Pseudomonas putida KT2440
Subsystem of RA8 (SystemsBioinformatics/pub-data), a genome-scale metabolic model of Pseudomonas putida KT2440. It holds 8 reactions and 11 genes.

- ATP + 3-phospho-D-glycerate ⇌ ADP + 3-phospho-D-glyceroyl-phosphate in the system. phosphoglycerate kinase;3-phosphoglycerate kinase (EC 2.7.2.3), encoded by PP_4963.
- D-glyceraldehyde 3-phosphate + NAD+ + phosphate ⇌ 3-phospho-D-glyceroyl-phosphate + NADH + H+ in the system. glyceraldehyde-3-phosphate dehydrogenase;glyceraldehyde 3-phosphate dehydrogenase;NAD+-dependent glyceraldehyde-3-phosphate dehydrogenase;NAD-dependent glyceraldehyde-3-phosphate dehydrogenase (EC 1.2.1.12), encoded by PP_1009 or PP_2149.
- D-glyceraldehyde 3-phosphate ⇌ glycerone phosphate in the system. triosephosphate isomerase;triose-phosphate isomerase;D-glyceraldehyde-3-phosphate aldose-ketose-isomerase;triose phosphate isomerase (EC 5.3.1.1), encoded by PP_4715.
- ATP + hydrogencarbonate + pyruvate → ADP + oxaloacetate + H+ + phosphate in the system. pyruvate carboxylase (EC 6.4.1.1), encoded by PP_5346 or PP_5347.
- (S)-malate + NAD+ ⇌ NADH + oxaloacetate + H+ in the system. malate dehydrogenase;malate dehydrogenase (NAD);malate dehydrogenase (NAD-linked) (EC 1.1.1.37), encoded by PP_0654.
- D-glucose-6-phosphate ⇌ beta-D-fructofuranose 6-phosphate in the system. phosphoglucose isomerase;glucose-6-phosphate isomerase;Glucose-6-phosphate isomerase;glucose 6-phosphate isomerase;phosphohexose isomerase (EC 5.3.1.9), encoded by PP_1808 or PP_4701.
- 2-phospho-D-glycerate ⇌ phosphoenolpyruvate + H2O in the system. enolase;phosphoglycerate enolase;phosphopyruvate hydratase (EC 4.2.1.11), encoded by PP_1612.
- fructose 1,6-bisphosphate + H2O → beta-D-fructofuranose 6-phosphate + phosphate in the system. fructose 1,6-bisphosphatase;fructose-1,6-bisphosphatase;fructose-1,6-biphosphate phosphatase (EC 3.1.3.11), encoded by PP_5040.